AGORA2 Acinetobacter baumannii AB210: Peptide metabolism
Organism: Acinetobacter baumannii AB210
18 reactions and 6 genes.

- L-alanyl-L-aspartate + H2O ⇌ L-alanine + L-aspartate in the cytosol. Hydrolysis of L-alanyl-L-aspartate (EC 3.4.11.23), encoded by (AB210_RS14305 or AB210_RS17645) or AB210_RS19285 or (AB210_RS15020 or AB210_RS22085) or AB210_RS14040. MetaNetX MNXR63966.
- L-alanyl-L-glutamine + H2O ⇌ L-alanine + L-glutamine in the cytosol. Hydrolysis of L-alanyl-L-glutamine (EC 3.4.11.23), encoded by (AB210_RS17645 or AB210_RS14305) or AB210_RS19285 or (AB210_RS22085 or AB210_RS15020) or AB210_RS14040. MetaNetX MNXR63967.
- L-alanyl-L-glutamate + H2O ⇌ L-alanine + L-glutamate in the cytosol. Hydrolysis of L-alanyl-L-glutamate (EC 3.4.11.23), encoded by (AB210_RS17645 or AB210_RS14305) or AB210_RS19285 or (AB210_RS22085 or AB210_RS15020) or AB210_RS14040. MetaNetX MNXR46338.
- L-alanylglycine + H2O ⇌ L-alanine + Glycine in the cytosol. Hydrolysis of L-alanylglycine (EC 3.4.11.23), encoded by (AB210_RS17645 or AB210_RS14305) or AB210_RS19285 or (AB210_RS15020 or AB210_RS22085) or AB210_RS14040. MetaNetX MNXR63968.
- L-alanyl-L-histidine + H2O ⇌ L-alanine + L-histidine in the cytosol. Hydrolysis of L-alanyl-L-histidine (EC 3.4.11.23), encoded by (AB210_RS17645 or AB210_RS14305) or AB210_RS19285 or (AB210_RS22085 or AB210_RS15020) or AB210_RS14040. MetaNetX MNXR63969.
- L-alanyl-L-leucine + H2O ⇌ L-alanine + L-leucine in the cytosol. Hydrolysis of L-alanyl-L-leucine (EC 3.4.11.23), encoded by (AB210_RS17645 or AB210_RS14305) or AB210_RS19285 or (AB210_RS22085 or AB210_RS15020) or AB210_RS14040. MetaNetX MNXR14387.
- L-alanyl-L-threonine + H2O ⇌ L-alanine + L-threonine in the cytosol. Hydrolysis of L-alanyl-L-threonine (EC 3.4.11.23), encoded by (AB210_RS14305 or AB210_RS17645) or AB210_RS19285 or (AB210_RS15020 or AB210_RS22085) or AB210_RS14040. MetaNetX MNXR80879.
- H2O + L-methionyl-L-alanine ⇌ L-alanine + L-methionine in the cytosol. Hydrolysis of L-methionyl-L-alanine (EC 3.4.11.23), encoded by (AB210_RS17645 or AB210_RS14305) or AB210_RS19285 or (AB210_RS15020 or AB210_RS22085) or AB210_RS14040. MetaNetX MNXR80876.
- Glycyl-L-methionine + H2O ⇌ Glycine + L-methionine in the cytosol. Hydrolysis of Glycyl-L-methionine (EC 3.4.11.23), encoded by (AB210_RS17645 or AB210_RS14305) or AB210_RS19285 or (AB210_RS15020 or AB210_RS22085) or AB210_RS14040. MetaNetX MNXR63965.
- Glycyl-L-asparagine + H2O ⇌ L-asparagine + Glycine in the cytosol. Hydrolysis of Glycyl-L-asparagine (EC 3.4.11.23), encoded by (AB210_RS17645 or AB210_RS14305) or AB210_RS19285 or (AB210_RS15020 or AB210_RS22085) or AB210_RS14040. MetaNetX MNXR63971.
- Glycyl-L-aspartate + H2O ⇌ L-aspartate + Glycine in the cytosol. Hydrolysis of Glycyl-L-aspartate (EC 3.4.11.23), encoded by (AB210_RS14305 or AB210_RS17645) or AB210_RS19285 or (AB210_RS15020 or AB210_RS22085) or AB210_RS14040. MetaNetX MNXR63975.
- Glycyl-L-glutamine + H2O ⇌ L-glutamine + Glycine in the cytosol. Hydrolysis of Glycyl-L-glutamine (EC 3.4.11.23), encoded by (AB210_RS14305 or AB210_RS17645) or AB210_RS19285 or (AB210_RS22085 or AB210_RS15020) or AB210_RS14040. MetaNetX MNXR63972.
- Glycyl-L-glutamate + H2O ⇌ L-glutamate + Glycine in the cytosol. Hydrolysis of Glycyl-L-glutamate (EC 3.4.11.23), encoded by (AB210_RS17645 or AB210_RS14305) or AB210_RS19285 or (AB210_RS15020 or AB210_RS22085) or AB210_RS14040. MetaNetX MNXR63973.
- Glycylleucine + H2O ⇌ Glycine + L-leucine in the cytosol. Hydrolysis of Glycylleucine (EC 3.4.11.2), encoded by (AB210_RS14305 or AB210_RS17645) or AB210_RS19285 or (AB210_RS15020 or AB210_RS22085) or AB210_RS14040. MetaNetX MNXR100349.
- Glycylphenylalanine + H2O ⇌ Glycine + L-phenylalanine in the cytosol. Hydrolysis of Glycylphenylalanine (EC 3.4.11.2), encoded by (AB210_RS17645 or AB210_RS14305) or AB210_RS19285 or (AB210_RS15020 or AB210_RS22085) or AB210_RS14040. MetaNetX MNXR100357.
- Glycylproline + H2O ⇌ Glycine + L-proline in the cytosol. Hydrolysis of Prolylglycine (EC 3.4.13.18), encoded by (AB210_RS14305 or AB210_RS17645) or AB210_RS19285 or (AB210_RS22085 or AB210_RS15020) or AB210_RS14040. MetaNetX MNXR100360.
- Glycyl-L-tyrosine + H2O ⇌ Glycine + L-tyrosine in the cytosol. Hydrolysis of Glycyl-L-tyrosine (EC 3.4.11.23), encoded by (AB210_RS17645 or AB210_RS14305) or AB210_RS19285 or (AB210_RS15020 or AB210_RS22085) or AB210_RS14040. MetaNetX MNXR29607.
- Gly-Cys + H2O → L-cysteine + Glycine in the cytosol. Gly-Cys aminopeptidase, encoded by (AB210_RS14305 or AB210_RS17645) or AB210_RS19285 or (AB210_RS15020 or AB210_RS22085) or AB210_RS14040. MetaNetX MNXR29604.